One subsystem of SRR9206123.asm1 (Gibbons-Lab/2021_microbiome_course_data), a genome-scale metabolic model of an organism or community that the file does not name: 5 reactions and 4 genes.
The model file names no subsystems; reactions are grouped by the subsystem or pathway that their identifiers have in BiGG, VMH, KEGG or MetaCyc, so a group may be only a fragment of its pathway.

1. Allantoinase, EC 3.5.2.5
   Allantoin + H2O => Allantoate + H+  (cytosol)
   Genes: k141_2_45

2. Glutamate dehydrogenase (NAD), EC 1.4.1.2, 1.4.1.3, 1.4.1.4
   L-Glutamate + H2O + Nicotinamide adenine dinucleotide <=> 2-Oxoglutarate + 2 H+ + Nicotinamide adenine dinucleotide - reduced + Ammonia  (cytosol)
   Genes: k141_15_37

3. Glycine cleavage system, cytosol, EC 1.4.4.2, 1.8.1.4, 2.1.2.10
   CO2 + 5,10-Methylenetetrahydrofolate + Nicotinamide adenine dinucleotide - reduced + Ammonium => Glycine + Nicotinamide adenine dinucleotide + 5,6,7,8-Tetrahydrofolate  (cytosol)
   Genes: k141_2_208

4. NADH:flavorubredoxin oxidoreductase, EC 1.7.1.14
   H+ + Nicotinamide adenine dinucleotide - reduced + 2 Nitric oxide => H2O + Nitrous oxide + Nicotinamide adenine dinucleotide  (cytosol)
   Genes: k141_62_51

5. Ureidoglycolate hydrolase, EC 3.5.1.116, 3.5.3.19
   H2O + 2 H+ + (-)-Ureidoglycolate => CO2 + Glyoxylate + 2 Ammonium  (cytosol)

Subsystem: Nitrogen metabolism